A KEGG organism pathway
Organism: Mycobacterium tuberculosis RGTB423 (Prokaryotes > Bacteria > Actinomycetota > Mycobacterium)
The steps and any description are KEGG's general ones. This genome's genes are matched to them by orthology.

[Reaction sequence 1]
1) L-Serine <=> O-Acetyl-L-serine. L-Serine + Acetyl-CoA <=> O-Acetyl-L-serine + CoA (R00586, EC 2.3.1.30). Catalysed by serine O-acetyltransferase: MRGA423_14530.
2) O-Acetyl-L-serine + Hydrogen sulfide => L-Cysteine. O-Acetyl-L-serine + Hydrogen sulfide <=> L-Cysteine + Acetate (R00897, EC 2.5.1.47). Catalysed by cysteine synthase: MRGA423_14525, MRGA423_23230.

[Reaction sequence 2 (genes listed for only part of it)]
1) L-Aspartate => 4-Phospho-L-aspartate. ATP + L-Aspartate <=> ADP + 4-Phospho-L-aspartate (R00480, EC 2.7.2.4). Catalysed by aspartate kinase: MRGA423_23385.
2) 4-Phospho-L-aspartate => L-Aspartate 4-semialdehyde. L-Aspartate 4-semialdehyde + Orthophosphate + NADP+ <=> 4-Phospho-L-aspartate + NADPH + H+ (R02291, EC 1.2.1.11). Catalysed by aspartate-semialdehyde dehydrogenase: MRGA423_23380.
3) L-Aspartate 4-semialdehyde <=> L-Homoserine. L-Homoserine + NAD+ <=> L-Aspartate 4-semialdehyde + NADH + H+ (R01773, EC 1.1.1.3). Catalysed by homoserine dehydrogenase: MRGA423_08095. Alternatively: L-Homoserine + NADP+ <=> L-Aspartate 4-semialdehyde + NADPH + H+ (R01775, EC 1.1.1.3). Catalysed by homoserine dehydrogenase: MRGA423_08095.
4) L-Homoserine <=> O-Succinyl-L-homoserine. Succinyl-CoA + L-Homoserine <=> CoA + O-Succinyl-L-homoserine (R01777, EC 2.3.1.46). Catalysed by homoserine O-acetyltransferase/O-succinyltransferase: metX (MRGA423_20980).
5) O-Succinyl-L-homoserine => L-Cystathionine. Reaction R03260. No gene is listed for this step.
6) From the product of step 3: L-Homoserine => O-Phospho-L-homoserine. ATP + L-Homoserine <=> ADP + O-Phospho-L-homoserine (R01771, EC 2.7.1.39). Catalysed by homoserine kinase: MRGA423_08115.
7) O-Phospho-L-homoserine => L-Cystathionine. Reaction R13363. No gene is listed for this step.
8) L-Cystathionine => L-Homocysteine. L-Cystathionine + H2O <=> L-Homocysteine + Ammonia + Pyruvate (R01286, EC 4.4.1.13). Catalysed by cysteine-S-conjugate beta-lyase: MRGA423_00485, MRGA423_14245.
9) L-Homocysteine => L-Methionine. 5-Methyltetrahydrofolate + L-Homocysteine <=> Tetrahydrofolate + L-Methionine (R00946, EC 2.1.1.13). Catalysed by 5-methyltetrahydrofolate--homocysteine methyltransferase: MRGA423_13200. Alternatively: 5-Methyltetrahydropteroyltri-L-glutamate + L-Homocysteine <=> Tetrahydropteroyltri-L-glutamate + L-Methionine (R04405, EC 2.1.1.14). Catalysed by 5-methyltetrahydropteroyltriglutamate--homocysteine methyltransferase: MRGA423_07075.

[Reaction sequence 3 (genes listed for only part of it)]
1) L-Methionine => S-Adenosyl-L-methionine. Orthophosphate + Diphosphate + S-Adenosyl-L-methionine <=> ATP + L-Methionine + H2O (R00177, EC 2.5.1.6). Catalysed by S-adenosylmethionine synthetase: MRGA423_08720.
2) S-Adenosyl-L-methionine => S-Adenosyl-L-homocysteine. Reaction R04858. No gene is listed for this step.
3) S-Adenosyl-L-homocysteine => L-Homocysteine. S-Adenosyl-L-homocysteine + H2O <=> Adenosine + L-Homocysteine (R00192, EC 3.13.2.1). Catalysed by adenosylhomocysteinase: MRGA423_20360.
4) L-Serine + L-Homocysteine => L-Cystathionine. L-Serine + L-Homocysteine <=> L-Cystathionine + H2O (R01290, EC 4.2.1.22). Catalysed by cystathionine beta-synthase: MRGA423_06730.

[Further reactions]
- S-Adenosylmethioninamine => 5'-Methylthioadenosine. S-Adenosylmethioninamine + Putrescine <=> 5'-Methylthioadenosine + Spermidine (R01920, EC 2.5.1.16). Catalysed by spermidine synthase: MRGA423_16265.
- 5'-Methylthioadenosine => S-Methyl-5-thio-D-ribose 1-phosphate. 5'-Methylthioadenosine + Orthophosphate <=> Adenine + S-Methyl-5-thio-D-ribose 1-phosphate (R01402, EC 2.4.2.28). Catalysed by 5'-methylthioadenosine phosphorylase: MRGA423_03355.
- L-Homocysteine => L-Methionine. S-Methyl-L-methionine + L-Homocysteine <=> 2 L-Methionine (R11063, EC 2.1.1.10). Catalysed by homocysteine S-methyltransferase: mmuM (MRGA423_15335).
- L-Homoserine => O-Acetyl-L-homoserine. Acetyl-CoA + L-Homoserine <=> CoA + O-Acetyl-L-homoserine (R01776, EC 2.3.1.31). Catalysed by homoserine O-acetyltransferase/O-succinyltransferase: metX.
- 2-Oxobutanoate <=> (S)-2-Aminobutanoate. (S)-2-Aminobutanoate + 2-Oxoglutarate <=> 2-Oxobutanoate + L-Glutamate (R10991, EC 2.6.1.42). Catalysed by branched-chain amino acid aminotransferase: MRGA423_13745.
- (S)-2-Aminobutanoate => gamma-L-Glutamyl-L-2-aminobutyrate. ATP + L-Glutamate + (S)-2-Aminobutanoate <=> ADP + Orthophosphate + gamma-L-Glutamyl-L-2-aminobutyrate (R10993, EC 6.3.2.2). Catalysed by glutamate---cysteine ligase: MRGA423_23355.
- L-Cysteine <=> Pyruvate. L-Cysteine + H2O <=> Hydrogen sulfide + Pyruvate + Ammonia (R00782, EC 4.4.1.13, 4.4.1.28). Catalysed by cysteine-S-conjugate beta-lyase: MRGA423_00485, MRGA423_14245; L-cysteine desulfidase: MRGA423_23230.
- Mercaptopyruvate => Pyruvate. Mercaptopyruvate + Thioredoxin <=> Hydrogen sulfide + Pyruvate + Thioredoxin disulfide (R03105, EC 2.8.1.2). Catalysed by thiosulfate/3-mercaptopyruvate sulfurtransferase: MRGA423_14235, MRGA423_20585, MRGA423_19435.
- L-Cystine => Thiocysteine. L-Cystine + H2O <=> Pyruvate + Ammonia + Thiocysteine (R02408, EC 4.4.1.13). Catalysed by cysteine-S-conjugate beta-lyase: MRGA423_00485, MRGA423_14245.
- L-Serine => Dehydroalanine. L-Serine <=> Dehydroalanine + H2O (R00590, EC 4.3.1.17). Catalysed by L-serine dehydratase: MRGA423_00440.
- O-Phospho-L-serine <=> 3-Phosphonooxypyruvate. O-Phospho-L-serine + 2-Oxoglutarate <=> 3-Phosphonooxypyruvate + L-Glutamate (R04173, EC 2.6.1.52). Catalysed by phosphoserine aminotransferase: MRGA423_05540.
- 3-Phosphonooxypyruvate <=> 3-Phospho-D-glycerate. 3-Phospho-D-glycerate + NAD+ <=> 3-Phosphonooxypyruvate + NADH + H+ (R01513, EC 1.1.1.95). Catalysed by D-3-phosphoglycerate dehydrogenase / 2-oxoglutarate reductase: MRGA423_04525.
- O-Phospho-L-serine => L-Cysteine. O-Phospho-L-serine + Hydrogen sulfide <=> L-Cysteine + Orthophosphate (R07274, EC 2.5.1.47). Catalysed by cysteine synthase: MRGA423_14525, MRGA423_23230.
- O-Phospho-L-serine => S-Sulfo-L-cysteine. O-Phospho-L-serine + Thiosulfate <=> S-Sulfo-L-cysteine + Orthophosphate (R12092, EC 2.8.5.1). Catalysed by S-sulfo-L-cysteine synthase (3-phospho-L-serine-dependent): MRGA423_05325.
- (2R)-3-Sulfolactate <=> 3-Sulfopyruvate. (2R)-3-Sulfolactate + NAD+ <=> 3-Sulfopyruvate + NADH + H+ (R07136, EC 1.1.1.37). Catalysed by malate dehydrogenase: MRGA423_07730.

[Compounds on the reference map, across all species]
S-Adenosyl-L-methionine; S-Adenosyl-L-homocysteine; Pyruvate; L-Alanine; L-Aspartate; Glutathione; Sulfate; L-Serine; L-Methionine; Sulfite; L-Cysteine; 2-Oxobutanoate; L-Homocysteine; 5'-Methylthioadenosine; 3-Phospho-D-glycerate; L-Homoserine; Hydrogen sulfide; Methanethiol; L-Aspartate 4-semialdehyde; L-Cystine; L-Cysteate; 3-Sulfino-L-alanine; D-Cysteine; Mercaptopyruvate; O-Acetyl-L-serine; O-Phospho-L-serine; O-Acetyl-L-homoserine; O-Succinyl-L-homoserine; S-Adenosylmethioninamine; 4-Methylthio-2-oxobutanoic acid; 1-Aminocyclopropane-1-carboxylate; L-Homocystine; Thiocysteine; Dehydroalanine; L-Cystathionine; (S)-2-Aminobutanoate; L-Methionine S-oxide; 4-Phospho-L-aspartate; 5-Methylthio-D-ribose; N-Formylmethionine; 3-Phosphonooxypyruvate; S-Inosyl-L-homocysteine; S-Ribosyl-L-homocysteine; S-Methyl-5-thio-D-ribose 1-phosphate; S-Methyl-5-thio-D-ribulose 1-phosphate; Nicotianamine; Aminoacyl-L-methionine; S-Glutathionyl-L-cysteine; 3-Sulfinylpyruvate; 3-Sulfopyruvate; 3-Mercaptolactate; S-Sulfo-L-cysteine; Ethylene; 3-(Methylthio)propanoate; Sulfur dioxide; 1-Deoxy-D-xylulose 5-phosphate; HSO3-; (S)-3-Sulfolactate; (2R)-3-Sulfolactate; 1,2-Dihydroxy-5-(methylthio)pent-1-en-3-one; 2,3-Diketo-5-methylthiopentyl-1-phosphate; 2-Hydroxy-3-keto-5-methylthiopentenyl-1-phosphate; N-Acyl-L-homoserine lactone; 5'-S-Methyl-5'-thioinosine; gamma-L-Glutamyl-L-2-aminobutyrate; Ophthalmate; S-Methyl-1-thio-D-xylulose 5-phosphate

This pathway is Cysteine and methionine metabolism - Mycobacterium tuberculosis RGTB423.
KEGG pathway mti00270
Class: Metabolism > Amino acid metabolism

Cysteine and methionine are sulfur-containing amino acids. Cysteine is synthesized from serine through different pathways in different organism groups. In bacteria and plants, cysteine is converted from serine (via acetylserine) by transfer of hydrogen sulfide. In animals, methionine-derived homocysteine is used as sulfur source and its condensation product with serine (cystathionine) is converted to cysteine. Cysteine is metabolized to pyruvate in multiple routes. Methionine is an essential amino acid, which animals cannot synthesize. In bacteria and plants, methionine is synthesized from aspartate. S-Adenosylmethionine (SAM), synthesized from methionine and ATP, is a methyl group donor in many important transfer reactions including DNA methylation for regulation of gene expression. SAM may also be used to regenerate methionine in the methionine salvage pathway.

[Modules complete in this genome]
- Cysteine biosynthesis, serine => cysteine (M00021)

[Related pathways]
- Glycolysis / Gluconeogenesis; Alanine, aspartate and glutamate metabolism; Glycine, serine and threonine metabolism; Valine, leucine and isoleucine biosynthesis; Taurine and hypotaurine metabolism; Glutathione metabolism; Pyruvate metabolism; Propanoate metabolism; Pantothenate and CoA biosynthesis; Terpenoid backbone biosynthesis; Sulfur metabolism
